Sulfur cycle - Vibrio alginolyticus
KEGG pathway vag01320
Organism: Vibrio alginolyticus (Prokaryotes > Bacteria > other Gammaproteobacteria > Vibrio)
Projected from a reference pathway through KEGG orthologs, so not all of it need apply to this organism.
Class: Pathway map

Sulfur is one of the six most common chemical elements CHNOPS that constitute living organisms. This map shows a biogeochemical cycle of sulfur compounds and how different microorganisms are responsible for chemical transformations under different environments including atmospheric, hydrospheric and lithospheric environments. Details of chemical reactions and responsible enzymes are shown in map00920 for Sulfur metabolism. Here chemical transformations are represented by KEGG modules, including sulfur reduction from elemental sulfur to hydrogen sulfide by sulfur-reducing bacteria and archaea, sulfide oxidation from hydrogen sulfide to elemental sulfur by sulfur-oxidizing phototrophs, sulfur oxidataion from thiosulfate to sulfate by sulfur-oxidizing chemotrophs, dissimilatory sulfate reduction by sulfate-reducing bacteria and archaea, and assimilatory sulfate reduction by both prokaryotes and eukaryotes excluding animals.

Assimilatory sulfate reduction, sulfate => H2S (module M00176, complete in this genome):
Step 1: Sulfate => Adenylyl sulfate. ATP + Sulfate <=> Diphosphate + Adenylyl sulfate (R00529, EC 2.7.7.4). Catalysed by sulfate adenylyltransferase subunit 1: N646_2484; sulfate adenylyltransferase subunit 2: N646_2483.
Step 2: Adenylyl sulfate => 3'-Phosphoadenylyl sulfate. ATP + Adenylyl sulfate <=> ADP + 3'-Phosphoadenylyl sulfate (R00509, EC 2.7.1.25). Catalysed by adenylylsulfate kinase: N646_2486.
Step 3: 3'-Phosphoadenylyl sulfate => Sulfite. Thioredoxin + 3'-Phosphoadenylyl sulfate <=> Thioredoxin disulfide + Sulfite + Adenosine 3',5'-bisphosphate (R02021, EC 1.8.4.8). Catalysed by phosphoadenosine phosphosulfate reductase: N646_1816.
Step 4: Sulfite => Hydrogen sulfide. Hydrogen sulfide + 3 NADP+ + 3 H2O <=> Sulfite + 3 NADPH + 3 H+ (R00858, EC 1.8.1.2). Catalysed by sulfite reductase (NADPH) flavoprotein alpha-component: N646_1818; sulfite reductase (NADPH) hemoprotein beta-component: N646_1817.

Further reactions:
Thiosulfate => Tetrathionate. 2 Thiosulfate + 2 Ferricytochrome c <=> Tetrathionate + 2 Ferrocytochrome c (R00029, EC 1.8.2.2). Catalysed by thiosulfate dehydrogenase: N646_1094.
Hydrogen sulfide => L-Cysteine. O-Acetyl-L-serine + Hydrogen sulfide <=> L-Cysteine + Acetate (R00897, EC 2.5.1.47). Catalysed by cysteine synthase: N646_0018, N646_2942.
Links Tetrathionate and Thiosulfate. Tetrathionate + 2 e- <=> 2 Thiosulfate (R10150). Catalysed by tetrathionate reductase subunit A: N646_1092; tetrathionate reductase subunit B: N646_1090; tetrathionate reductase subunit C: N646_1091.

Modules complete in this genome:
Cysteine biosynthesis, serine => cysteine (M00021)
Assimilatory sulfate reduction, sulfate => H2S (M00176)
